De Novo Triacylglycerol Biosynthesis TG(16:1(9Z)/18:1(9Z)/20:5(5Z,8Z,11Z,14Z,17Z)) (SMP0065556, PW066566)

Organism: Mus musculus
Category: Metabolic

Summary
A triglyceride (TG, triacylglycerol, TAG, or triacylglyceride) is an ester derived from glycerol and three fatty acids. Triglycerides are the main constituents of body fat in humans and other animals, as well as vegetable fat. They are also present in the blood to enable the bidirectional transference of adipose fat and blood glucose from the liver, and are a major component of human skin oils (Wikipedia). De novo biosynthesis of triglycerides is also known as the phosphatidic acid pathway, and it is mainly associated with the liver and adipose tissue. All membrane-localized enzymes are coloured dark green in the image. First, dihydroxyacetone phosphate (or glycerone phosphate) from glycolysis is used by the cytosolic enzyme glycerol-3-phosphate dehydrogenase [NAD(+)] to synthesize sn-glycerol 3-phosphate. Second, the mitochondrial outer membrane enzyme glycerol-3-phosphate acyltransferase esterifies an acyl-group to the sn-1 position of sn-glycerol 3-phosphate to form 1-acyl-sn-glycerol 3-phosphate (lysophosphatidic acid or LPA). The next three steps are localized to the endoplasmic reticulum membrane. The enzyme 1-acyl-sn-glycerol-3-phosphate acyltransferase converts LPA into phosphatidic acid (1,2-diacyl-sn-glycerol 3-phosphate) by esterifying an acyl-group to the sn-2 position of the glycerol backbone. Next, magnesium-dependent phosphatidate phosphatase catalyzes the conversion of phosphatidic acid into diacylglycerol. Last, the enzyme diacylglycerol O-acyltransferase synthesizes triacylglycerol from diacylglycerol and a fatty acyl-CoA.

Reactions
1. NADH + Dihydroxyacetone phosphate + Hydrogen Ion => NAD + Glycerol 3-phosphate; catalyst: Glycerol-3-phosphate dehydrogenase [NAD(+)], cytoplasmic (Gpd1)
2. Palmitoleyl-CoA + Glycerol 3-phosphate => Coenzyme A + LPA(16:1(9Z)/0:0); catalyst: Glycerol-3-phosphate acyltransferase 1, mitochondrial (Gpam)
3. Transport: LPA(16:1(9Z)/0:0) [Mitochondrial Outer Membrane] => LPA(16:1(9Z)/0:0) [Endoplasmic Reticulum Membrane]
4. LPA(16:1(9Z)/0:0) + Oleoyl-CoA => Coenzyme A + PA(16:1(9Z)/18:1(9Z)); catalyst: 1-acyl-sn-glycerol-3-phosphate acyltransferase beta (Agpat2)
5. PA(16:1(9Z)/18:1(9Z)) + Water => DG(16:1(9Z)/18:1(9Z)/0:0) + Phosphate; catalyst: Phosphatidate phosphatase LPIN1 (Lpin1)
6. Eicosapentaenoyl-CoA + DG(16:1(9Z)/18:1(9Z)/0:0) => Coenzyme A + TG(16:1(9Z)/18:1(9Z)/20:5(5Z,8Z,11Z,14Z,17Z)); catalyst: Diacylglycerol O-acyltransferase 1 (Dgat1)

Linked pathways
Glycolysis via Dihydroxyacetone phosphate

Proteins
Diacylglycerol O-acyltransferase 1 (Dgat1, Q9Z2A7); Glycerol-3-phosphate acyltransferase 1, mitochondrial (Gpam, Q61586); Phosphatidate phosphatase LPIN1 (Lpin1, Q91ZP3); 1-acyl-sn-glycerol-3-phosphate acyltransferase beta (Agpat2, Q8K3K7); Glycerol-3-phosphate dehydrogenase [NAD(+)], cytoplasmic (Gpd1, P13707)

Metabolites
Coenzyme A; DG(16:1(9Z)/18:1(9Z)/0:0); Dihydroxyacetone phosphate; Eicosapentaenoyl-CoA; Glycerol 3-phosphate; Hydrogen Ion; LPA(16:1(9Z)/0:0); NAD; NADH; Oleoyl-CoA; PA(16:1(9Z)/18:1(9Z)); Palmitoleyl-CoA; Phosphate; TG(16:1(9Z)/18:1(9Z)/20:5(5Z,8Z,11Z,14Z,17Z)); Water